Ascorbate and aldarate metabolism - Methylobacterium sp. NMS14P
KEGG pathway mens00053
Organism: Methylobacterium sp. NMS14P (Prokaryotes > Bacteria > Alphaproteobacteria > Methylobacterium)
Derived from the reference map by orthology, which does not show that the pathway is active here.
Only part of this genome's gene assignments is listed here.
Class: Metabolism > Carbohydrate metabolism

## Reactions
D-Glucarate <=> 5-Dehydro-4-deoxy-D-glucarate. D-Glucarate <=> 5-Dehydro-4-deoxy-D-glucarate + H2O (R02752, EC 4.2.1.40). Catalysed by glucarate dehydratase: gudD (LOK46_27625).
5-Dehydro-4-deoxy-D-glucarate <=> 2,5-Dioxopentanoate. 5-Dehydro-4-deoxy-D-glucarate <=> 2,5-Dioxopentanoate + H2O + CO2 (R02279, EC 4.2.1.41). Catalysed by 5-dehydro-4-deoxyglucarate dehydratase: kdgD (LOK46_27615).
D-Glucarate <=> 2-Dehydro-3-deoxy-D-glucarate. D-Glucarate <=> 2-Dehydro-3-deoxy-D-glucarate + H2O (R08056, EC 4.2.1.40). Catalysed by glucarate dehydratase: gudD.
D-Galactarate <=> 5-Dehydro-4-deoxy-D-glucarate. D-Galactarate <=> 5-Dehydro-4-deoxy-D-glucarate + H2O (R05608, EC 4.2.1.42). Catalysed by galactarate dehydratase: garD (LOK46_09370).
